One subsystem of Model Exported from COBRA Toolbox (hongzhonglu/yeast_GEM_multi_omics_analysis), a genome-scale metabolic model of Saccharomyces cerevisiae S288C: 14 reactions and 2 genes.

- GDP-alpha-D-mannose (s_0743) + GMP (s_0783) -> GDP-alpha-D-mannose (s_0744) + GMP (s_0782) in the cytoplasm. GDP-mannose antiport, encoded by VRG4.
- GDP-alpha-D-mannose (s_0743) <-> GDP-alpha-D-mannose (s_0744) in the cytoplasm. GDP-alpha-D-mannose transport, encoded by VRG4.
- GDP (s_0740) <-> GDP (s_0739) in the cytoplasm. GDP transport, no gene assigned.
- H+ (s_0794) <-> H+ (s_0797) in the cytoplasm. H+ diffusion, no gene assigned.
- H2O (s_0803) <-> H2O (s_0806) in the cytoplasm. water diffusion, no gene assigned.
- ceramide backbone (s_3721) -> ceramide backbone (s_3722) in the cytoplasm. ceramide transport, no gene assigned. pseudo-reaction part of the SLIMEr formalism (PR #112); units in mg/gDWh
- inositol phosphomannosylinositol phosphoceramide backbone (s_0859) -> inositol phosphomannosylinositol phosphoceramide backbone (s_3723) in the cytoplasm. inositol phosphomannosylinositol phosphoceramide transport, no gene assigned. pseudo-reaction part of the SLIMEr formalism (PR #112); units in mg/gDWh
- inositol-P-ceramide backbone (s_0892) -> inositol-P-ceramide backbone (s_3724) in the cytoplasm. inositol-P-ceramide transport, no gene assigned. pseudo-reaction part of the SLIMEr formalism (PR #112); units in mg/gDWh
- mannosylinositol phosphorylceramide backbone (s_1114) -> mannosylinositol phosphorylceramide backbone (s_3725) in the cytoplasm. mannosylinositol phosphorylceramide transport, no gene assigned. pseudo-reaction part of the SLIMEr formalism (PR #112); units in mg/gDWh
- H2O + Ca(2+) + ATP -> H+ + phosphate + Ca(2+) + ADP in the cytoplasm. Calcium-transporting ATPase 2 (EC 3.6.3.8) (Golgi Ca(2+)-ATPase), encoded by PMR1. added after new annotation (PR #142)
- phosphate (s_1322) <-> phosphate (s_1325) in the cytoplasm. phosphate transport, no gene assigned.
- UDP (s_1538) <-> UDP (s_1539) in the cytoplasm. UDP transport, no gene assigned. added after Gapfilling (PR #185); unknown transporter
- UMP (s_1545) <-> UMP (s_1546) in the cytoplasm. UMP transport, no gene assigned.
- UDP-N-acetyl-alpha-D-glucosamine (s_1544) <-> UDP-N-acetyl-alpha-D-glucosamine (s_4025) in the cytoplasm. UDP-N-acetyl-alpha-D-glucosamine transport, no gene assigned.

Genes: VRG4, PMR1

Subsystem: Transport [c, g]